Glycine, serine and threonine metabolism in Homo sapiens
Subsystem of T_47D_Zielinski_2017_core (PhysiCelldFBA/dfba_sbml_models), a genome-scale metabolic model of Homo sapiens. It holds 4 reactions and 5 genes.
The model file names no subsystems; reactions are grouped by the subsystem or pathway that their identifiers have in BiGG, VMH, KEGG or MetaCyc, so a group may be only a fragment of its pathway.

1. glycine C-acetyltransferase, EC 2.3.1.29, 2.3.1.37
   Acetyl-CoA + Glycine <-> L-2-Amino-3-oxobutanoate + Coenzyme A  (mitochondrion)
   Genes: GCAT

2. glycine-cleavage complex (lipoylprotein), mitochondrial, EC 1.4.4.2
   Glycine + H+ + Lipoylprotein <-> S-Aminomethyldihydrolipoylprotein + CO2  (mitochondrion)
   Genes: AMT and DLD and GCSH and GLDC

3. glycine-cleavage complex (lipoylprotein) irreversible, mitochondrial, EC 2.1.2.10
   S-Aminomethyldihydrolipoylprotein + 5,6,7,8-Tetrahydrofolate -> Dihydrolipolprotein + 5,10-Methylenetetrahydrofolate + Ammonium  (mitochondrion)
   Genes: AMT and DLD and GCSH and GLDC

4. glycine-cleavage complex (lipoylprotein), mitochondrial, EC 1.8.1.4
   Dihydrolipolprotein + Nicotinamide adenine dinucleotide <-> H+ + Lipoylprotein + Nicotinamide adenine dinucleotide - reduced  (mitochondrion)
   Genes: AMT and DLD and GCSH and GLDC

Genes: AMT, DLD, GCSH, GLDC, GCAT